AGORA2 Escherichia coli TW11039: Reactions with no subsystem
Organism: Escherichia coli TW11039
36 reactions and 14 genes.

- ADP [cytosol] + 4 proton [periplasm] + hydrogenphosphate [cytosol] → ATP [cytosol] + Water [cytosol] + 3 proton [cytosol]. ATP synthase (four protons for one ATP), periplasmatic, no gene assigned.
- 2 proton [cytosol] + 0.5 O2 [cytosol] + Ubiquinol-8 [cytosol] → Water [cytosol] + 2 proton [periplasm] + Ubiquinone-8 [cytosol]. cytochrome oxidase bd (ubiquinol-8: 2 protons), periplasmatic, no gene assigned.
- Formate [cytosol] + 3 proton [cytosol] + Ubiquinone-8 [cytosol] → Carbon dioxide [cytosol] + 2 proton [periplasm] + Ubiquinol-8 [cytosol]. formate dehydrogenase (quinone-8: 2 protons), periplasmatic, no gene assigned.
- Reduced FMN + Isethionic acid + O2 → FMN + glycolaldehyde + Water + proton + Sulfite in the cytosol. FMNH2-dependent monooxygenase (EC 1.14.14.5), encoded by ECTW11039_RS19320.
- Reduced FMN + methanesulfonate + O2 → formaldehyde + FMN + Water + proton + Sulfite in the cytosol. FMNH2-dependent monooxygenase (methanesulfonate) (EC 1.14.14.34, 1.14.14.5, 1.14.14.), encoded by ECTW11039_RS19320.
- ethanesulfonate + Reduced FMN + O2 → Acetaldehyde + FMN + Water + proton + Sulfite in the cytosol. FMNH2-dependent monooxygenase (ethanesulfonate), encoded by ECTW11039_RS19320.
- butanesulfonate + Reduced FMN + O2 → Butanal + FMN + Water + proton + Sulfite in the cytosol. FMNH2-dependent monooxygenase (butanesulfonate) (EC 1.14.14.5), encoded by ECTW11039_RS19320.
- Reduced FMN + hexanesulfonate + O2 → FMN + Water + proton + hexanal + Sulfite in the cytosol. FMN-dependent monooxygenase (hexanesulfonate), encoded by ECTW11039_RS19320.
- Reduced FMN + O2 + sulfoacetate → FMN + glyoxylate + Water + proton + Sulfite in the cytosol. FMNH2-dependent monooxygenase (sulfoacetate), encoded by ECTW11039_RS19320.
- Reduced ferredoxin + Nicotinamide adenine dinucleotide phosphate → Oxidized ferredoxin + proton + Nicotinamide adenine dinucleotide phosphate - reduced in the cytosol. frdo (EC 1.18.1.2), encoded by ECTW11039_RS01840.
- Reduced ferredoxin → Oxidized ferredoxin + Hydrogen in the cytosol. hydrogen:ferredoxin oxidoreductase (EC 1.12.7.2), no gene assigned.
- Hydrogen [cytosol] + 2 proton [cytosol] + Ubiquinone-8 [cytosol] → 2 proton [periplasm] + Ubiquinol-8 [cytosol]. hydrogenase (ubiquinone-8: 2 protons), periplasmatic, no gene assigned.
- Hydrogen [cytosol] + 2 proton [cytosol] + Menaquinone 8 [cytosol] → 2 proton [periplasm] + Menaquinol 8 [cytosol]. Hydrogenase (menaquinone8: 2 protons), periplasmatic, no gene assigned.
- 4 proton [cytosol] + Menaquinol 8 [cytosol] + 0.5 O2 [cytosol] → Water [cytosol] + 4 proton [periplasm] + Menaquinone 8 [cytosol]. Cytochrome oxidase, proton pump (Menaquinol), periplasmatic, no gene assigned.
- proton + Menaquinone 8 + Nicotinamide adenine dinucleotide - reduced → Menaquinol 8 + Nicotinamide adenine dinucleotide in the cytosol. NADH dehydrogenase (menaquinone-8 & 0 protons) (EC 1.6.5.3), encoded by ECTW11039_RS17420.
- 2 proton [cytosol] + Menaquinol 8 [cytosol] + 0.5 O2 [cytosol] → Water [cytosol] + 2 proton [periplasm] + Menaquinone 8 [cytosol]. cytochrome oxidase bd (menaquinol-8: 2 protons), periplasmatic, no gene assigned.
- 0.0079397 10-Formyltetrahydrofolate + 0.0079397 2-Demethylmenaquinone 8 + 0.0079397 5-Methyltetrahydrofolate + 0.0079397 acyl carrier protein + 0.0018061 Peptidoglycan polymer (n subunits) + 0.0079397 Adenosylcobalamin + 0.26756 L-alanine + 0.0079397 S-Adenosyl-L-methionine + 0.1934 L-arginine + 0.14833 L-asparagine + 0.14833 L-aspartate + 41.2914 ATP + 0.0079397 calcium(2+) + 0.0079397 Chloride + 0.0085871 cardiolipin (tetraoctadecanoyl, n-C18:0) + 0.0085871 cardiolipin (14-methyl-hexadecanoyl, anteiso-C17) + 0.0085871 cardiolipin (15-methyl-hexadecanoyl, iso-C17) + 0.0079397 Coenzyme A + 0.0079397 Co2+ + 0.025039 core oligosaccharide lipid A + 0.026124 CTP + 0.0079397 Cu2+ + 0.056954 L-cysteine + 0.013329 dATP + 0.013544 dCTP + 0.013544 dGTP + DNA replication + 0.013329 dTTP + 0.0079397 Flavin adenine dinucleotide oxidized + 0.0079397 Fe2+ + 0.0079397 Fe3+ + 0.261 L-glutamine + 0.261 L-glutamate + 0.40933 Glycine + 0.0079397 Reduced glutathione + 0.042403 GTP + 41.257 proton + 0.081948 L-histidine + 0.27043 L-isoleucine + 0.0079397 potassium + 0.02504 KDO(2)-lipid IV(A) with laurate + 0.34746 L-leucine + 0.3237 L-lysine + 0.1135 L-methionine + 0.0079397 magnesium + 0.0079397 Mn2+ + 0.0079397 Menaquinone 8 + 0.0079397 Nicotinamide adenine dinucleotide + 0.0079397 Nicotinamide adenine dinucleotide phosphate + 0.0085871 phosphatidylethanolamine (dioctadecanoyl, n-C18:0) + 0.0085871 Phosphatidylethanolamine (14-methyl-hexadecanoyl, anteiso-C17) + 0.0085871 Phosphatidylethanolamine (15-methyl-hexadecanoyl, iso-C17) + 0.0085871 Phosphatidylglycerol (dioctadecanoyl, n-C18:0) + 0.0085871 Phosphatidylglycerol (14-methyl-hexadecanoyl, anteiso-C17) + 0.0085871 Phosphatidylglycerol (15-methyl-hexadecanoyl, iso-C17) + 0.17619 L-phenylalanine + 0.0079397 Protoheme + 0.16103 L-proline + Protein biosynthesis + 0.0079397 Putrescine + 0.0079397 Pyridoxal 5-phosphate + 0.0079397 Ubiquinone-8 + 0.0079397 Riboflavin + RNA transcription + 0.21675 L-serine + 0.0079397 Siroheme + 0.0079397 sulfate + 0.0079397 Spermidine + 0.0079397 5,6,7,8-Tetrahydrofolate + 0.0079397 Thiamine diphosphate + 0.18684 L-threonine + 0.054496 L-tryptophan + 0.11104 L-tyrosine + 0.0018061 Undecaprenyl diphosphate + 0.028225 UTP + 0.30772 L-valine + 0.0079397 Zinc → 0.0072242 Peptidoglycan polymer (n-1 subunits) + 41.257 ADP + 0.0079397 apoprotein + Produced biomass + 0.0079397 Cobinamide + 0.0079397 5,6-Dimethylbenzimidazole + 45.354 Water + 41.2491 hydrogenphosphate + 0.18489 Diphosphate in the cytosol. bio1, no gene assigned.
- Dimethyl sulfoxide + Menaquinol 8 → Dimethyl sulfide + Water + Menaquinone 8 in the cytosol. Dimethyl sulfoxide reductase (Menaquinol 8) (EC 1.8.5.3), encoded by (ECTW11039_RS09010 or ECTW11039_RS19510) and (ECTW11039_RS09015 or ECTW11039_RS19505) and (ECTW11039_RS19515 or ECTW11039_RS09005).
- Dimethyl sulfoxide [periplasm] + Menaquinol 8 [cytosol] → Dimethyl sulfide [periplasm] + Water [periplasm] + Menaquinone 8 [cytosol]. Dimethyl sulfoxide reductase (Menaquinol), periplasmatic, no gene assigned.
- 2 proton [periplasm] + 3 Menaquinol 8 [cytosol] + Nitrite [periplasm] → 2 Water [periplasm] + 3 Menaquinone 8 [cytosol] + Ammonium [periplasm]. Ammonia-forming cytochrome c nitrite reductase, periplasmic (Menaquinol), periplasmatic, no gene assigned.
- 2 proton [cytosol] + Menaquinol 8 [cytosol] + Nitrate [cytosol] → Water [cytosol] + 2 proton [periplasm] + Menaquinone 8 [cytosol] + Nitrite [cytosol]. Nitrate reductase (Menaquinol-8), periplasmatic, no gene assigned.
- 6 Ferricytochrome c + 2 Water + Ammonium ⇌ 6 Ferrocytochrome C + 8 proton + Nitrite in the cytosol. Cytochrome c nitrite reductase (EC 1.7.2.2), encoded by ECTW11039_RS01140.
- Menaquinol 8 [cytosol] + Nitrate [periplasm] → Water [periplasm] + Menaquinone 8 [cytosol] + Nitrite [periplasm]. Respiratory nitrate reductase, periplasmic (Menaquinol), periplasmatic, no gene assigned.
- 2 proton [periplasm] + Nitrite [periplasm] + 3 Ubiquinol-8 [cytosol] → 2 Water [periplasm] + Ammonium [periplasm] + 3 Ubiquinone-8 [cytosol]. Ammonia-forming cytochrome c nitrite reductase, periplasmic (Ubiquinol), periplasmatic, no gene assigned.
- proton + Menaquinol 8 + Trimethylamine N-oxide → Water + Menaquinone 8 + trimethylamine in the cytosol. Trimethylamine N-oxide reductase (menaquinol 8) (EC 1.6.6.9), encoded by (ECTW11039_RS19510 or ECTW11039_RS09010) and (ECTW11039_RS09005 or ECTW11039_RS19515) and (ECTW11039_RS19505 or ECTW11039_RS09015).
- proton [periplasm] + Menaquinol 8 [cytosol] + Trimethylamine N-oxide [periplasm] → Water [periplasm] + Menaquinone 8 [cytosol] + trimethylamine [periplasm]. Trimethylamine N-oxide reductase menaquinol 8 (extracellular) irreversible, periplasmatic, no gene assigned.
- 2-Demethylmenaquinol 8 [cytosol] + proton [periplasm] + Trimethylamine N-oxide [periplasm] ⇌ 2-Demethylmenaquinone 8 [cytosol] + Water [periplasm] + trimethylamine [periplasm]. Trimethylamine N-oxide reductase demethylmenaquinol 8 (extracellular), periplasmatic, no gene assigned.
- 2-Demethylmenaquinone 8 + Hydrogen → 2-Demethylmenaquinol 8 in the cytosol. Hydrogenase (Demethylmenaquinone-8: 2 protons) (EC 1.12.99.6), encoded by (ECTW11039_RS06510 or ECTW11039_RS18895) and (ECTW11039_RS06495 or ECTW11039_RS18900).
- 2-Demethylmenaquinol 8 + Dimethyl sulfoxide → 2-Demethylmenaquinone 8 + Dimethyl sulfide + Water in the cytosol. Dimethyl sulfoxide reductase (Demethylmenaquinol 8) (EC 1.8.5.3), encoded by (ECTW11039_RS19510 or ECTW11039_RS09010) and (ECTW11039_RS09015 or ECTW11039_RS19505) and (ECTW11039_RS09005 or ECTW11039_RS19515).
- 2-Demethylmenaquinone 8 + proton + Nicotinamide adenine dinucleotide - reduced → 2-Demethylmenaquinol 8 + Nicotinamide adenine dinucleotide in the cytosol. NADH dehydrogenase (demethylmenaquinone-8 & 0 protons) (EC 1.6.5.3), encoded by ECTW11039_RS17420.
- 2-Demethylmenaquinol 8 [cytosol] + Dimethyl sulfoxide [periplasm] → 2-Demethylmenaquinone 8 [cytosol] + Dimethyl sulfide [periplasm] + Water [periplasm]. Dimethyl sulfoxide reductase (2-demethylmenaquinone), periplasmatic, no gene assigned.
- 2-Demethylmenaquinol 8 + proton + Trimethylamine N-oxide → 2-Demethylmenaquinone 8 + Water + trimethylamine in the cytosol. Trimethylamine N-oxide reductase (demethylmenaquinol 8) (EC 1.6.6.9), encoded by (ECTW11039_RS19510 or ECTW11039_RS09010) and (ECTW11039_RS09015 or ECTW11039_RS19505) and (ECTW11039_RS09005 or ECTW11039_RS19515).
- proton + Nicotinamide adenine dinucleotide - reduced + Ubiquinone-8 → Nicotinamide adenine dinucleotide + Ubiquinol-8 in the cytosol. NADH dehydrogenase (ubiquinone-8 ) (EC 1.6.5.3), encoded by ECTW11039_RS17420.
- 4.5 proton [cytosol] + Nicotinamide adenine dinucleotide - reduced [cytosol] + Ubiquinone-8 [cytosol] → 3.5 proton [periplasm] + Nicotinamide adenine dinucleotide [cytosol] + Ubiquinol-8 [cytosol]. NADH dehydrogenase (ubiquinone-8 & 3.5 protons), periplasmatic, no gene assigned.
- 2 proton [cytosol] + Nitrate [cytosol] + Ubiquinol-8 [cytosol] → Water [cytosol] + 2 proton [periplasm] + Nitrite [cytosol] + Ubiquinone-8 [cytosol]. Nitrate reductase (Ubiquinol-8), periplasmatic, no gene assigned.
- Nitrate [periplasm] + Ubiquinol-8 [cytosol] → Water [periplasm] + Nitrite [periplasm] + Ubiquinone-8 [cytosol]. Respiratory nitrate reductase, periplasmic (Ubiquinol), periplasmatic, no gene assigned.